Cardiolipin Biosynthesis CL(18:2(9Z,12Z)/16:0/22:6(4Z,7Z,10Z,13Z,16Z,19Z)/18:2(9Z,12Z)) (SMP0029288, PW030165)

Organism: Homo sapiens
Category: Metabolic

Summary:
Cardiolipin (CL) is an important component of the inner mitochondrial membrane where it constitutes about 20% of the total lipid composition. It is essential for the optimal function of numerous enzymes that are involved in mitochondrial energy metabolism. (Wikipedia) Cardiolipin biosynthesis occurs mainly in the mitochondria, but there also exists an alternative synthesis route for CDP-diacylglycerol that takes place in the endoplasmic reticulum. This second route may supplement this pathway. All membrane-localized enzymes are coloured dark green in the image. First, dihydroxyacetone phosphate (or glycerone phosphate) from glycolysis is used by the cytosolic enzyme glycerol-3-phosphate dehydrogenase [NAD(+)] to synthesize sn-glycerol 3-phosphate. Second, the mitochondrial outer membrane enzyme glycerol-3-phosphate acyltransferase esterifies an acyl-group to the sn-1 position of sn-glycerol 3-phosphate to form 1-acyl-sn-glycerol 3-phosphate (lysophosphatidic acid or LPA). Third, the enzyme 1-acyl-sn-glycerol-3-phosphate acyltransferase converts LPA into phosphatidic acid (PA or 1,2-diacyl-sn-glycerol 3-phosphate) by esterifying an acyl-group to the sn-2 position of the glycerol backbone. PA is then transferred to the inner mitochondrial membrane to continue cardiolipin synthesis. Fourth, magnesium-dependent phosphatidate cytidylyltransferase catalyzes the conversion of PA into CDP-diacylglycerol. Fifth, CDP-diacylglycerol--glycerol-3-phosphate 3-phosphatidyltransferase synthesizes phosphatidylglycerophosphate (PGP). Sixth, phosphatidylglycerophosphatase and protein-tyrosine phosphatase dephosphorylates PGP to form phosphatidylglycerol (PG). Last, cardiolipin synthase catalyzes the synthesis of cardiolipin by transferring a phosphatidyl group from a second CDP-diacylglycerol to PG. It requires a divalent metal cation cofactor.

Proteins:
Phosphatidate cytidylyltransferase 2 (CDS2, O95674); Cardiolipin synthase (CRLS1, Q9UJA2); CDP-diacylglycerol--glycerol-3-phosphate 3-phosphatidyltransferase, mitochondrial (PGS1, Q32NB8); Glycerol-3-phosphate acyltransferase 1, mitochondrial (GPAM, Q9HCL2); Glycerol-3-phosphate dehydrogenase [NAD(+)], cytoplasmic (GPD1, P21695); Phosphatidylglycerophosphatase and protein-tyrosine phosphatase 1 (PTPMT1, Q8WUK0); 1-acyl-sn-glycerol-3-phosphate acyltransferase epsilon (AGPAT5, Q9NUQ2)

Metabolites:
CDP-DG(18:2(9Z,12Z)/16:0); CDP-DG(22:6(4Z,7Z,10Z,13Z,16Z,19Z)/18:2(9Z,12Z)); CL(18:2(9Z,12Z)/16:0/22:6(4Z,7Z,10Z,13Z,16Z,19Z)/18:2(9Z,12Z)); Coenzyme A; Cytidine monophosphate; Cytidine triphosphate; Dihydroxyacetone phosphate; Glycerol 3-phosphate; Hydrogen Ion; LPA(18:2(9Z,12Z)/0:0); Linoleoyl-CoA; NAD; NADH; PA(18:2(9Z,12Z)/16:0); PG(18:2(9Z,12Z)/16:0); PGP(18:2(9Z,12Z)/16:0); Palmityl-CoA; Phosphate; Pyrophosphate; Water

Reactions:
1. NADH + Dihydroxyacetone phosphate + Hydrogen Ion => NAD + Glycerol 3-phosphate; catalyst: Glycerol-3-phosphate dehydrogenase [NAD(+)], cytoplasmic (GPD1)
2. Linoleoyl-CoA + Glycerol 3-phosphate => Coenzyme A + LPA(18:2(9Z,12Z)/0:0); catalyst: Glycerol-3-phosphate acyltransferase 1, mitochondrial (GPAM)
3. Palmityl-CoA + LPA(18:2(9Z,12Z)/0:0) => Coenzyme A + PA(18:2(9Z,12Z)/16:0); catalyst: 1-acyl-sn-glycerol-3-phosphate acyltransferase epsilon (AGPAT5)
4. Cytidine triphosphate + PA(18:2(9Z,12Z)/16:0) => CDP-DG(18:2(9Z,12Z)/16:0) + Pyrophosphate; catalyst: Phosphatidate cytidylyltransferase 2 (CDS2); EC 2.7.7.41
5. CDP-DG(18:2(9Z,12Z)/16:0) + Glycerol 3-phosphate => Cytidine monophosphate + PGP(18:2(9Z,12Z)/16:0); catalyst: CDP-diacylglycerol--glycerol-3-phosphate 3-phosphatidyltransferase, mitochondrial (PGS1); EC 2.7.8.5
6. Water + PGP(18:2(9Z,12Z)/16:0) => PG(18:2(9Z,12Z)/16:0) + Phosphate; catalyst: Phosphatidylglycerophosphatase and protein-tyrosine phosphatase 1 (PTPMT1)
7. CDP-DG(22:6(4Z,7Z,10Z,13Z,16Z,19Z)/18:2(9Z,12Z)) + PG(18:2(9Z,12Z)/16:0) => Cytidine monophosphate + CL(18:2(9Z,12Z)/16:0/22:6(4Z,7Z,10Z,13Z,16Z,19Z)/18:2(9Z,12Z)); catalyst: Cardiolipin synthase (CRLS1)

Linked pathways:
Glycolysis via Dihydroxyacetone phosphate

References:
PMID 16678169, PMID 21173190, PMID 22409430, PMID 18238778, PMID 16460752, PMID 24549054, PMID 7772607, PMID 14702039, PMID 17974005